Heme synthesis in Salmonella enterica subsp enterica serovar Newport str CVM N1543
Subsystem of AGORA2 Salmonella enterica subsp enterica serovar Newport str CVM N1543, a genome-scale metabolic model of Salmonella enterica subsp enterica serovar Newport str CVM N1543, version 2.01. It holds 9 reactions and 11 genes.

- Fe2+ + Protoporphyrin -> 2 H+ + Protoheme in the cytosol. Ferrochelatase, Cytosol, encoded by SEEN543_RS15805.
- Farnesyl diphosphate + H2O + Protoheme -> Heme O + Diphosphate in the cytosol. Heme O synthase (EC 2.5.1.-), encoded by SEEN543_RS15530.
- L-Glutamate 1-semialdehyde <-> 5-Amino-4-oxopentanoate in the cytosol. glutamate-1-semialdehyde aminotransferase (EC 5.4.3.8), encoded by SEEN543_RS14255.
- 2 5-Amino-4-oxopentanoate -> 2 H2O + H+ + Porphobilinogen in the cytosol. Porphobilinogen Synthase (EC 4.2.1.24), encoded by SEEN543_RS15180.
- H2O + 4 Porphobilinogen -> Hydroxymethylbilane + 4 Ammonium in the cytosol. Hydroxymethylbilane Synthase (EC 2.5.1.61, 4.3.1.8), encoded by SEEN543_RS04375.
- Hydroxymethylbilane -> H2O + Uroporphyrinogen III in the cytosol. Uroporphyrinogen-Iii Synthase (EC 4.2.1.75), encoded by (SEEN543_RS04380 or WP_000025490.1) or (SEEN543_RS15170 or WP_000107076.1).
- 4 H+ + Uroporphyrinogen III -> 4 CO2 + Coproporphyrinogen III in the cytosol. Uroporphyrinogen Decarboxylase (Uroporphyrinogen Iii) (EC 4.1.1.37), encoded by SEEN543_RS03010.
- Coproporphyrinogen III + 2 H+ + O2 -> 2 CO2 + 2 H2O + Protoporphyrinogen IX in the cytosol. Coproporphyrinogen Oxidase (O2 Required) (EC 1.3.3.3), encoded by SEEN543_RS01795.
- UroporphyrinogenI + 4 H+ -> 4 CO2 + Coproporphyrinogen I in the cytosol. uroporphyrinogen decarboxylase (uroporphyrinogen I) (EC 4.1.1.37), encoded by SEEN543_RS03010.

Genes: SEEN543_RS01795, SEEN543_RS15805, SEEN543_RS14255, SEEN543_RS15530, SEEN543_RS04375, SEEN543_RS15180, SEEN543_RS04380, WP_000025490.1, SEEN543_RS15170, WP_000107076.1, SEEN543_RS03010